Atrazine degradation in Rhodopseudomonas palustris (strain TIE-1)
Subsystem of Path2Models BMID000000140819, a genome-scale metabolic model of Rhodopseudomonas palustris (strain TIE-1). It holds 2 reactions and 11 genes.
The model assigns no subsystems; reactions are grouped by the KEGG pathway of their KEGG reaction, so a group may be only a fragment of its pathway. Arrows are two-way because the pipeline did not curate directions.

1. Urea amidohydrolase, EC 3.5.1.5
   2 H(+) + urea + H2O ⇌ CO(2) + 2 NH4(+)  (intracellular)
   Genes: Rpal_4182 or Rpal_4184 or Rpal_4185 or MetaCyc_GHPC_4225_MONOMER or MetaCyc_GHPC_4227_MONOMER or MetaCyc_GHPC_4228_MONOMER

2. urea-1-carboxylate amidohydrolase, EC 3.5.1.54
   3 H(+) + urea-1-carboxylate + H2O ⇌ 2 CO(2) + 2 NH4(+)  (intracellular)
   Genes: Rpal_1587 or Rpal_1651 or MetaCyc_GHPC_1602_MONOMER or MetaCyc_GHPC_1666_MONOMER or MetaCyc_GHPC_2987_MONOMER

Genes: Rpal_4182, Rpal_4184, Rpal_4185, MetaCyc_GHPC_4225_MONOMER, MetaCyc_GHPC_4227_MONOMER, MetaCyc_GHPC_4228_MONOMER, Rpal_1587, Rpal_1651, MetaCyc_GHPC_1602_MONOMER, MetaCyc_GHPC_1666_MONOMER, MetaCyc_GHPC_2987_MONOMER